AGORA2 Salmonella enterica subsp enterica serovar Montevideo str 531954: Fatty acid biosynthesis
Organism: Salmonella enterica subsp enterica serovar Montevideo str 531954
3 reactions and 2 genes.

- 3-Hydroxy-OPC4-CoA + NAD+ ⇌ 3-Oxo-OPC4-CoA + H+ + NADH in the cytosol. 3-Hydroxy-OPC4-CoA :NAD+ Oxidoreductase, encoded by SEEM954_RS25725 or SEEM954_RS38860.
- 3-Hydroxy-OPC6-CoA + NAD+ ⇌ 3-Oxo-OPC6-CoA + H+ + NADH in the cytosol. 3-Hydroxy-OPC6-CoA:NAD+ Oxidoreductase, encoded by SEEM954_RS38860 or SEEM954_RS25725.
- 3-Hydroxy-OPC8-CoA + NAD+ ⇌ 3-Oxo-OPC8-CoA + H+ + NADH in the cytosol. 3-Hydroxy-OPC8-CoA:NAD+ Oxidoreductase, encoded by SEEM954_RS25725 or SEEM954_RS38860.